Path2Models BMID000000141500: Novobiocin biosynthesis
Organism: Enterobacter cloacae (strain SCF1)
2 reactions and 5 genes.
The model assigns no subsystems; reactions are grouped by the KEGG pathway of their KEGG reaction, so a group may be only a fragment of its pathway. Arrows are two-way because the pipeline did not curate directions.

reaction | equation | compartment | EC | gene rule | PMID
MNXR32524_i: L-tyrosine:2-oxoglutarate aminotransferase | 2-oxoglutarate + L-tyrosine zwitterion ⇌ 3-(4-hydroxyphenyl)pyruvate + L-glutamate | intracellular | 2.6.1.1, 2.6.1.5, 2.6.1.57, 2.6.1.9 | Entcl_2857 or Entcl_1672 or Entcl_4116 or MetaCyc_GH9V_4197_MONOMER | -
MNXR4402_i: Prephenate:NAD+ oxidoreductase(decarboxylating) | prephenate + NAD(+) ⇌ NADH(2-) + CO(2) + 3-(4-hydroxyphenyl)pyruvate | intracellular | 1.3.1.12, 1.3.1.43, 1.3.1.52 | Entcl_1152 | -